One subsystem of The Consensus Genome-Scale Metabolic Model of Yeast (hongzhonglu/digital_cell_course), a genome-scale metabolic model of Saccharomyces cerevisiae S288C: 15 reactions and 1 gene.

- H2O [cytoplasm] <=> H2O [mitochondrial membrane]. H2O transport, cytoplasm-mitochondrial membrane, no gene assigned.
- CO2 [cytoplasm] <=> CO2 [mitochondrial membrane]. carbon dioxide transport, cytoplasm-mitochondrial membrane, no gene assigned.
- palmitoleoyl-CoA(4-) [cytoplasm] <=> palmitoleoyl-CoA(4-) [mitochondrial membrane]. palmitoleoyl-CoA transport, cytoplasm-mitochondrial membrane, no gene assigned.
- oleoyl-CoA [cytoplasm] <=> oleoyl-CoA [mitochondrial membrane]. oleoyl-CoA transport, cytoplasm-mitochondrial membrane, no gene assigned.
- diglyceride (1-16:0, 2-16:1) [mitochondrial membrane] <=> diglyceride (1-16:0, 2-16:1) [cytoplasm]. diglyceride (1-16:0, 2-16:1) transport, mitochondrial membrane-cytoplasm, no gene assigned.
- diglyceride (1-16:1, 2-16:1) [mitochondrial membrane] <=> diglyceride (1-16:1, 2-16:1) [cytoplasm]. diglyceride (1-16:1, 2-16:1) transport, mitochondrial membrane-cytoplasm, no gene assigned.
- diglyceride (1-18:0, 2-16:1) [mitochondrial membrane] <=> diglyceride (1-18:0, 2-16:1) [cytoplasm]. diglyceride (1-18:0, 2-16:1) transport, mitochondrial membrane-cytoplasm, no gene assigned.
- diglyceride (1-18:1, 2-16:1) [mitochondrial membrane] <=> diglyceride (1-18:1, 2-16:1) [cytoplasm]. diglyceride (1-18:1, 2-16:1) transport, mitochondrial membrane-cytoplasm, no gene assigned.
- diglyceride (1-16:0, 2-18:1) [mitochondrial membrane] <=> diglyceride (1-16:0, 2-18:1) [cytoplasm]. diglyceride (1-16:0, 2-18:1) transport, mitochondrial membrane-cytoplasm, no gene assigned.
- diglyceride (1-16:1, 2-18:1) [mitochondrial membrane] <=> diglyceride (1-16:1, 2-18:1) [cytoplasm]. diglyceride (1-16:1, 2-18:1) transport, mitochondrial membrane-cytoplasm, no gene assigned.
- palmitate [mitochondrial membrane] <=> palmitate [cytoplasm]. palmitate transport, mitochondrial membrane-cytoplasm, no gene assigned.
- stearate [mitochondrial membrane] <=> stearate [cytoplasm]. stearate transport, mitochondrial membrane-cytoplasm, no gene assigned.
- CoA [mitochondrial membrane] <=> CoA [cytoplasm]. coenzyme A transport, mitochondrial membrane-cytoplasm, encoded by LEU5 [YHR002W].
- phosphatidylglycerol backbone [mitochondrial membrane] => phosphatidylglycerol backbone [cytoplasm]. phosphatidylglycerol transport, no gene assigned. pseudo-reaction part of the SLIMEr formalism (PR #112); units in mg/gDWh
- cardiolipin backbone [mitochondrial membrane] => cardiolipin backbone [cytoplasm]. cardiolipin transport, no gene assigned. pseudo-reaction part of the SLIMEr formalism (PR #112); units in mg/gDWh

Subsystem: Transport [c, mm]